CoA synthesis in Enterococcus faecalis B16457
Subsystem of AGORA2 Enterococcus faecalis B16457, a genome-scale metabolic model of Enterococcus faecalis B16457, version 2.01. It holds 9 reactions and 9 genes.

1. acyl-carrier protein synthase (ACPS1), EC 2.7.8.7
   apoprotein + CoA => acyl carrier protein + H+ + adenosine 3,5-bismonophosphate(4-)  (cytosol)
   Genes: Q95_RS14510

2. 2-dehydropantoate 2-reductase (DPR), EC 1.1.1.169
   2-Dehydropantoate + H+ + NADPH => NADP+ + (R)-Pantoate  (cytosol)
   Genes: 1151187.3.1451.peg or 1151187.3.824.peg

3. Pantothenate Kinase (PNTK), EC 2.7.1.33
   ATP + (R)-Pantothenate => D-4-Phosphopantothenate + ADP + H+  (cytosol)
   Genes: 1151187.3.2817_7.peg

4. Phosphopantothenate-Cysteine Ligase (PPNCL3), EC 6.3.2.-, 6.3.2.5
   D-4-Phosphopantothenate + ATP + L-cysteine => N-((R)-4-Phosphopantothenoyl)-L-cysteine + AMP + H+ + Diphosphate  (cytosol)
   Genes: Q95_RS06755

5. Phosphopantothenoylcysteine Decarboxylase (PPCDC), EC 4.1.1.36
   N-((R)-4-Phosphopantothenoyl)-L-cysteine + H+ => CO2 + Pantetheine 4-phosphate  (cytosol)
   Genes: 1151187.3.621.peg

6. Phosphopantetheine Adenylyltransferase (Ec 2.7.7.3) (PTPAT)
   ATP + H+ + Pantetheine 4-phosphate => Dephospho-CoA + Diphosphate  (cytosol)
   Genes: 1151187.3.818_15.peg

7. Dephospho Coenzyme A Kinase (DPCOAK), EC 2.7.1.24
   ATP + Dephospho-CoA => ADP + CoA + H+  (cytosol)
   Genes: 1151187.3.2139_12.peg

8. ATP:Pantothenate 4-Phosphotransferase (r0578), EC 2.7.1.33
   ATP + pantetheine <=> ADP + H+ + Pantetheine 4-phosphate  (cytosol)
   Genes: 1151187.3.2817_7.peg

9. (R)-4-Phosphopantothenate:L-Cysteine Ligase Ec:6.3.2.5 (r0671)
   D-4-Phosphopantothenate + CTP + L-cysteine => N-((R)-4-Phosphopantothenoyl)-L-cysteine + CMP + H+ + Diphosphate  (cytosol)
   Genes: 1151187.3.622.peg